Glycine, serine and threonine metabolism - Proteus mirabilis HI4320
KEGG pathway pmr00260
Organism: Proteus mirabilis HI4320 (Prokaryotes > Bacteria > Enterobacteria > Proteus)
Genes are placed on KEGG's reference pathway by orthology. The organism may not use every step.
Class: Metabolism > Amino acid metabolism

[Threonine biosynthesis, aspartate => homoserine => threonine (module M00018, complete in this genome)]
1. L-Aspartate => 4-Phospho-L-aspartate. ATP + L-Aspartate <=> ADP + 4-Phospho-L-aspartate (R00480, EC 2.7.2.4). Catalysed by aspartate kinase: lysC (PMI2755); bifunctional aspartokinase / homoserine dehydrogenase 1: thrA (PMI0001); bifunctional aspartokinase / homoserine dehydrogenase 2: metL (PMI3224).
2. 4-Phospho-L-aspartate => L-Aspartate 4-semialdehyde. L-Aspartate 4-semialdehyde + Orthophosphate + NADP+ <=> 4-Phospho-L-aspartate + NADPH + H+ (R02291, EC 1.2.1.11). Catalysed by aspartate-semialdehyde dehydrogenase: asd (PMI3136).
3. L-Aspartate 4-semialdehyde <=> L-Homoserine. L-Homoserine + NAD+ <=> L-Aspartate 4-semialdehyde + NADH + H+ (R01773, EC 1.1.1.3). Catalysed by bifunctional aspartokinase / homoserine dehydrogenase 1: thrA; bifunctional aspartokinase / homoserine dehydrogenase 2: metL. Alternatively: L-Homoserine + NADP+ <=> L-Aspartate 4-semialdehyde + NADPH + H+ (R01775, EC 1.1.1.3). Catalysed by bifunctional aspartokinase / homoserine dehydrogenase 1: thrA; bifunctional aspartokinase / homoserine dehydrogenase 2: metL.
4. L-Homoserine => O-Phospho-L-homoserine. ATP + L-Homoserine <=> ADP + O-Phospho-L-homoserine (R01771, EC 2.7.1.39). Catalysed by homoserine kinase: thrB (PMI0002).
5. O-Phospho-L-homoserine => L-Threonine. O-Phospho-L-homoserine + H2O <=> L-Threonine + Orthophosphate (R01466, EC 4.2.3.1). Catalysed by threonine synthase: thrC (PMI0003).

[Serine biosynthesis, glycerate-3P => serine (module M00020, complete in this genome)]
1. 3-Phospho-D-glycerate <=> 3-Phosphonooxypyruvate. 3-Phospho-D-glycerate + NAD+ <=> 3-Phosphonooxypyruvate + NADH + H+ (R01513, EC 1.1.1.95). Catalysed by D-3-phosphoglycerate dehydrogenase / 2-oxoglutarate reductase: serA (PMI2031).
2. 3-Phosphonooxypyruvate <=> O-Phospho-L-serine. O-Phospho-L-serine + 2-Oxoglutarate <=> 3-Phosphonooxypyruvate + L-Glutamate (R04173, EC 2.6.1.52). Catalysed by phosphoserine aminotransferase: serC (PMI0711).
3. O-Phospho-L-serine => L-Serine. O-Phospho-L-serine + H2O <=> L-Serine + Orthophosphate (R00582, EC 3.1.3.3). Catalysed by phosphoserine phosphatase: serB (PMI2507).

[Betaine biosynthesis, choline => betaine (module M00555, complete in this genome)]
1. Choline => Betaine aldehyde. Choline + Acceptor <=> Betaine aldehyde + Reduced acceptor (R01025, EC 1.1.99.1). Catalysed by choline dehydrogenase: betA (PMI1459).
2. Betaine aldehyde => Betaine. Betaine aldehyde + NAD+ + H2O <=> Betaine + NADH + 2 H+ (R02565, EC 1.2.1.8). Catalysed by betaine-aldehyde dehydrogenase: betB (PMI1460). Alternatively: Betaine aldehyde + NADP+ + H2O <=> Betaine + NADPH + 2 H+ (R02566, EC 1.2.1.8). Catalysed by betaine-aldehyde dehydrogenase: betB.

[Glycine cleavage system (module M00621, complete in this genome)]
1. Glycine + Lipoylprotein <=> [Protein]-S8-aminomethyldihydrolipoyllysine + CO2 (R03425, EC 1.4.4.2). Catalysed by glycine cleavage system P protein (glycine dehydrogenase): gcvP (PMI2019).
2. [Protein]-S8-aminomethyldihydrolipoyllysine + Tetrahydrofolate <=> Dihydrolipoylprotein + 5,10-Methylenetetrahydrofolate + Ammonia (R04125, EC 2.1.2.10). Catalysed by glycine cleavage system T protein (aminomethyltransferase): gcvT (PMI2021).
3. Dihydrolipoylprotein => Lipoylprotein. Dihydrolipoylprotein + NAD+ <=> Lipoylprotein + NADH + H+ (R03815, EC 1.8.1.4). Catalysed by dihydrolipoyl dehydrogenase: lpdA (PMI2044).
4. From the substrate of step 2: Glycine + Tetrahydrofolate => Ammonia + 5,10-Methylenetetrahydrofolate. Glycine + Tetrahydrofolate + NAD+ <=> 5,10-Methylenetetrahydrofolate + Ammonia + CO2 + NADH + H+ (R01221, EC 1.4.1.27). Catalysed by glycine cleavage system P protein (glycine dehydrogenase): gcvP; dihydrolipoyl dehydrogenase: lpdA; glycine cleavage system T protein (aminomethyltransferase): gcvT; glycine cleavage system H protein: gcvH (PMI2020).

[Further reactions]
* Glycine <=> L-Serine. 5,10-Methylenetetrahydrofolate + Glycine + H2O <=> Tetrahydrofolate + L-Serine (R00945, EC 2.1.2.1). Catalysed by glycine hydroxymethyltransferase: glyA (PMI1867).
* L-Serine => Pyruvate. L-Serine <=> Pyruvate + Ammonia (R00220, EC 4.3.1.17, 4.3.1.19). Catalysed by L-serine dehydratase: sdaA (PMI1607), sdaB (PMI0671); threonine dehydratase: ilvA (PMI3303).
* L-Serine + L-Homocysteine => L-Cystathionine. L-Serine + L-Homocysteine <=> L-Cystathionine + H2O (R01290, EC 4.2.1.22). Catalysed by cystathionine beta-synthase: PMI0235.
* L-Threonine <=> Glycine. L-Threonine <=> Glycine + Acetaldehyde (R00751, EC 4.1.2.48). Catalysed by threonine aldolase: PMI1269.
* Glycine <=> L-2-Amino-3-oxobutanoic acid. Acetyl-CoA + Glycine <=> CoA + L-2-Amino-3-oxobutanoic acid (R00371, EC 2.3.1.29). Catalysed by glycine C-acetyltransferase: kbl (PMI3177).
* Glycine <=> L-Allothreonine. L-Allothreonine <=> Glycine + Acetaldehyde (R06171, EC 4.1.2.48). Catalysed by threonine aldolase: PMI1269.
* L-Allothreonine => L-2-Amino-3-oxobutanoic acid. L-Allothreonine + NADP+ <=> L-2-Amino-3-oxobutanoic acid + NADPH + H+ (R10851, EC 1.1.1.381). Catalysed by 3-hydroxy acid dehydrogenase / malonic semialdehyde reductase: ydfG (PMI1288).
* L-Threonine => 2-Oxobutanoate. L-Threonine <=> 2-Oxobutanoate + Ammonia (R00996, EC 4.3.1.19). Catalysed by threonine dehydratase: ilvA.
* L-Threonine => L-2-Amino-3-oxobutanoic acid. L-Threonine + NAD+ <=> L-2-Amino-3-oxobutanoic acid + NADH + H+ (R01465, EC 1.1.1.103). Catalysed by threonine 3-dehydrogenase: tdh (PMI3178).
* L-Serine <=> D-Serine (R00589, EC 5.1.1.10). Catalysed by amino-acid racemase: PMI1774.
* D-Serine <=> Pyruvate. D-Serine <=> Pyruvate + Ammonia (R00221, EC 4.3.1.18). Catalysed by D-serine dehydratase: dsdA (PMI0187).
* L-Serine => L-Cysteine. L-Serine + Hydrogen sulfide <=> L-Cysteine + H2O (R00891, EC 4.2.1.22). Catalysed by cystathionine beta-synthase: PMI0235.
* L-Serine => Phosphatidylserine. CDP-diacylglycerol + L-Serine <=> CMP + Phosphatidylserine (R01800, EC 2.7.8.8). Catalysed by CDP-diacylglycerol---serine O-phosphatidyltransferase: pssA (PMI0397).
* L-Serine => L-Tryptophan. L-Serine + Indoleglycerol phosphate <=> L-Tryptophan + D-Glyceraldehyde 3-phosphate + H2O (R02722, EC 4.2.1.20). Catalysed by tryptophan synthase alpha chain: trpA (PMI1348); tryptophan synthase beta chain: trpB (PMI1347).
* D-Glycerate <=> Hydroxypyruvate. D-Glycerate + NAD+ <=> Hydroxypyruvate + NADH + H+ (R01388, EC 1.1.1.81). Catalysed by glyoxylate/hydroxypyruvate/2-ketogluconate reductase: tkrA (PMI1952); glyoxylate/hydroxypyruvate reductase: PMI1094.
* D-Glycerate <=> Hydroxypyruvate. D-Glycerate + NADP+ <=> Hydroxypyruvate + NADPH + H+ (R01392, EC 1.1.1.79, 1.1.1.81). Catalysed by glyoxylate/hydroxypyruvate/2-ketogluconate reductase: tkrA; glyoxylate/hydroxypyruvate reductase: PMI1094.
* D-Glycerate => 2-Phospho-D-glycerate. D-Glycerate + ATP <=> 2-Phospho-D-glycerate + ADP (R08572, EC 2.7.1.165). Catalysed by glycerate 2-kinase: garK (PMI3609).
* 2-Phospho-D-glycerate <=> 3-Phospho-D-glycerate (R01518, EC 5.4.2.11). Catalysed by 2,3-bisphosphoglycerate-dependent phosphoglycerate mutase: gpmA (PMI0590); 2,3-bisphosphoglycerate-dependent phosphoglycerate mutase: gpmB (PMI3716).

[Modules complete in this genome]
* Serine biosynthesis, glycerate-3P => serine (M00020)
* Threonine biosynthesis, aspartate => homoserine => threonine (M00018)
* Betaine biosynthesis, choline => betaine (M00555)
* Glycine cleavage system (M00621)
